One subsystem of model_saz_final (SophiaSantos/DesignOptimizationMicrobialCommunities), a genome-scale metabolic model of an organism or community that the file does not name: 170 reactions and 149 genes.

1. beta-D-Glucose 6-phosphate <=> beta-D-Fructose 6-phosphate, EC 5.3.1.9
   beta-D-Glucose 6-phosphate ⇌ beta-D-Fructose 6-phosphate  (cytoplasmic)
   Genes: pgi

2. alpha-D-Glucose 6-phosphate <=> beta-D-Fructose 6-phosphate, EC 5.3.1.9
   alpha-D-Glucose 6-phosphate ⇌ beta-D-Fructose 6-phosphate  (cytoplasmic)
   Genes: pgi

3. beta-D-Fructose 6-phosphate + D-Glyceraldehyde 3-phosphate <=> D-Erythrose 4-phosphate + D-Xylulose 5-phosphate, EC 2.2.1.1
   D-Glyceraldehyde 3-phosphate + beta-D-Fructose 6-phosphate ⇌ D-Erythrose 4-phosphate + D-Xylulose 5-phosphate  (cytoplasmic)
   Genes: SULAZ_1545

4. D-Ribose 5-phosphate + D-Xylulose 5-phosphate <=> Sedoheptulose 7-phosphate + D-Glyceraldehyde 3-phosphate, EC 2.2.1.1
   D-Ribose 5-phosphate + D-Xylulose 5-phosphate ⇌ D-Glyceraldehyde 3-phosphate + Sedoheptulose 7-phosphate  (cytoplasmic)
   Genes: SULAZ_1545

5. D-Glyceraldehyde 3-phosphate + Orthophosphate + NAD+ <=> 3-Phospho-D-glyceroyl phosphate + NADH + H+, EC 1.2.1.59, 1.2.1.12
   D-Glyceraldehyde 3-phosphate + Orthophosphate + NAD+ ⇌ 3-Phospho-D-glyceroyl phosphate + NADH + H+  (cytoplasmic)
   Genes: gap

6. ATP + 3-Phospho-D-glycerate <=> ADP + 3-Phospho-D-glyceroyl phosphate, EC 1.1.1.145, 5.3.3.1
   ATP + 3-Phospho-D-glycerate ⇌ 3-Phospho-D-glyceroyl phosphate + ADP  (cytoplasmic)
   Genes: SULAZ_0482

7. Indoleglycerol phosphate <=> Indole + D-Glyceraldehyde 3-phosphate, EC 4.2.1.67
   Indoleglycerol phosphate ⇌ D-Glyceraldehyde 3-phosphate + Indole  (cytoplasmic)

8. Pyruvate + D-Glyceraldehyde 3-phosphate => 1-Deoxy-D-xylulose 5-phosphate + CO2, EC 2.2.1.7
   D-Glyceraldehyde 3-phosphate + Pyruvate → CO2 + 1-Deoxy-D-xylulose 5-phosphate  (cytoplasmic)
   Genes: dxs

9. 1-Deoxy-D-xylulose 5-phosphate + NADPH + H+ <=> 2-C-Methyl-D-erythritol 4-phosphate + NADP+, EC 1.1.1.267
   NADPH + 1-Deoxy-D-xylulose 5-phosphate + H+ ⇌ NADP+ + 2-C-Methyl-D-erythritol 4-phosphate  (cytoplasmic)
   Genes: dxr

10. 2-C-Methyl-D-erythritol 4-phosphate + CTP <=> 4-(Cytidine 5'-diphospho)-2-C-methyl-D-erythritol + Diphosphate, EC 5.5.1.18
   CTP + 2-C-Methyl-D-erythritol 4-phosphate ⇌ Diphosphate + 4-(Cytidine 5'-diphospho)-2-C-methyl-D-erythritol  (cytoplasmic)
   Genes: SULAZ_0060

11. 4-(Cytidine 5'-diphospho)-2-C-methyl-D-erythritol + ATP <=> 2-Phospho-4-(cytidine 5'-diphospho)-2-C-methyl-D-erythritol + ADP, EC 2.7.1.148
   4-(Cytidine 5'-diphospho)-2-C-methyl-D-erythritol + ATP ⇌ ADP + 2-Phospho-4-(cytidine 5'-diphospho)-2-C-methyl-D-erythritol  (cytoplasmic)
   Genes: ispE

12. 2-Phospho-4-(cytidine 5'-diphospho)-2-C-methyl-D-erythritol => 2-C-Methyl-D-erythritol 2,4-cyclodiphosphate + CMP, EC 4.6.1.12
   2-Phospho-4-(cytidine 5'-diphospho)-2-C-methyl-D-erythritol → 2-C-Methyl-D-erythritol 2,4-cyclodiphosphate + CMP  (cytoplasmic)
   Genes: ispF

13. 2-C-Methyl-D-erythritol 2,4-cyclodiphosphate + 2 Reduced ferredoxin <=> 1-Hydroxy-2-methyl-2-butenyl 4-diphosphate + H2O + 2 Oxidized ferredoxin, EC 1.17.7.1
   2-C-Methyl-D-erythritol 2,4-cyclodiphosphate + 2 Reduced ferredoxin + 2 H+ ⇌ 1-Hydroxy-2-methyl-2-butenyl 4-diphosphate + 2 Oxidized ferredoxin + H2O  (cytoplasmic)

14. 2 Reduced ferredoxin + Acetyl-CoA + CO2 + 2 H+ <=> 2 Oxidized ferredoxin + Pyruvate + CoA, EC 1.2.7.11, 1.2.7.1
   CO2 + 2 Reduced ferredoxin + Acetyl-CoA + 2 H+ ⇌ CoA + 2 Oxidized ferredoxin + Pyruvate  (cytoplasmic)
   Genes: (SULAZ_0657 and SULAZ_0656 and SULAZ_0645 and SULAZ_0642) or (WP_041675799 and SULAZ_0657 and SULAZ_0643 and SULAZ_0655) or (SULAZ_0657 and SULAZ_0643 and SULAZ_0645 and SULAZ_0642) or (SULAZ_0643 and SULAZ_0645 and SULAZ_0644 and SULAZ_0642) or (WP_041675799 and SULAZ_0657 and SULAZ_0656 and SULAZ_0655) or (SULAZ_0656 and SULAZ_0645 and SULAZ_0644 and SULAZ_0642) or (WP_041675799 and SULAZ_0657 and SULAZ_0643 and SULAZ_0642) or (SULAZ_0643 and SULAZ_0645 and SULAZ_0655 and SULAZ_0644) or (SULAZ_0656 and SULAZ_0645 and SULAZ_0655 and SULAZ_0644) or (WP_041675799 and SULAZ_0643 and SULAZ_0644 and SULAZ_0642) or (WP_041675799 and SULAZ_0657 and SULAZ_0656 and SULAZ_0642) or (SULAZ_0657 and SULAZ_0656 and SULAZ_0645 and SULAZ_0655) or (WP_041675799 and SULAZ_0656 and SULAZ_0644 and SULAZ_0642) or (WP_041675799 and SULAZ_0656 and SULAZ_0655 and SULAZ_0644) or (SULAZ_0657 and SULAZ_0643 and SULAZ_0645 and SULAZ_0655) or (WP_041675799 and SULAZ_0643 and SULAZ_0655 and SULAZ_0644)

15. Pyruvate + CoA + NAD+ => Acetyl-CoA + CO2 + NADH + H+, EC 1.2.4.1, 2.3.1.12, 1.8.1.4
   CoA + NAD+ + Pyruvate → CO2 + NADH + Acetyl-CoA + H+  (cytoplasmic)
   Genes: SULAZ_1516

16. ATP + Acetyl-CoA + HCO3- => ADP + Orthophosphate + Malonyl-CoA, EC 6.4.1.2
   ATP + HCO3- + Acetyl-CoA + H+ → ADP + Orthophosphate + Malonyl-CoA  (cytoplasmic)
   Genes: SULAZ_1496 or accC_2 or accC_1

17. L-Serine + Acetyl-CoA => O-Acetyl-L-serine + CoA, EC 2.3.1.30
   L-Serine + Acetyl-CoA → O-Acetyl-L-serine + CoA  (cytoplasmic)

18. O-Acetyl-L-serine + Hydrogen sulfide => L-Cysteine + Acetate, EC 2.5.1.65, 2.5.1.47
   O-Acetyl-L-serine + Hydrogen sulfide → L-Cysteine + Acetate  (cytoplasmic)
   Genes: cysM

19. ATP + Acetate + CoA => AMP + Diphosphate + Acetyl-CoA, EC 6.2.1.1
   Acetate + CoA + ATP → Diphosphate + AMP + Acetyl-CoA  (cytoplasmic)
   Genes: acsA_1 or acsA_2

20. Acetyl-CoA + L-Glutamate <=> CoA + N-Acetyl-L-glutamate, EC 2.3.1.1
   L-Glutamate + Acetyl-CoA ⇌ N-Acetyl-L-glutamate + CoA  (cytoplasmic)
   Genes: argJ or SULAZ_0231

21. ATP + N-Acetyl-L-glutamate <=> ADP + N-Acetyl-L-glutamate 5-phosphate, EC 2.7.2.8
   N-Acetyl-L-glutamate + ATP ⇌ ADP + N-Acetyl-L-glutamate 5-phosphate  (cytoplasmic)
   Genes: WP_083758898

22. N-Acetyl-L-glutamate 5-phosphate + NADPH + H+ <=> N-Acetyl-L-glutamate 5-semialdehyde + Orthophosphate + NADP+, EC 1.2.1.38
   NADPH + N-Acetyl-L-glutamate 5-phosphate + H+ ⇌ NADP+ + N-Acetyl-L-glutamate 5-semialdehyde + Orthophosphate  (cytoplasmic)
   Genes: argC

23. N-Acetyl-L-glutamate 5-semialdehyde + L-Glutamate <=> N-Acetylornithine + 2-Oxoglutarate, EC 2.6.1.11
   N-Acetyl-L-glutamate 5-semialdehyde + L-Glutamate ⇌ N-Acetylornithine + 2-Oxoglutarate  (cytoplasmic)
   Genes: argD

24. 2-Oxoglutarate + CoA + NAD+ => Succinyl-CoA + CO2 + NADH + H+, EC 1.2.4.2, 2.3.1.61, 1.8.1.4
   CoA + NAD+ + 2-Oxoglutarate → Succinyl-CoA + CO2 + NADH + H+  (cytoplasmic)
   Genes: SULAZ_0247

25. ATP + Succinate + CoA <=> ADP + Orthophosphate + Succinyl-CoA, EC 6.2.1.5
   Succinate + CoA + ATP ⇌ Succinyl-CoA + ADP + Orthophosphate  (cytoplasmic)
   Genes: sucD and sucC

26. Glycine + 2-Oxoglutarate <=> Glyoxylate + L-Glutamate, EC 2.6.1.44, 2.6.1.4
   Glycine + 2-Oxoglutarate ⇌ Glyoxylate + L-Glutamate  (cytoplasmic)
   Genes: SULAZ_0586

27. L-Glutamine + 5-Phospho-alpha-D-ribose 1-diphosphate + H2O <=> 5-Phosphoribosylamine + Diphosphate + L-Glutamate, EC 2.4.2.14
   L-Glutamine + H2O + 5-Phospho-alpha-D-ribose 1-diphosphate ⇌ Diphosphate + 5-Phosphoribosylamine + L-Glutamate  (cytoplasmic)
   Genes: purF

28. Phenylpyruvate + L-Glutamate <=> L-Phenylalanine + 2-Oxoglutarate, EC 2.6.1.57, 2.6.1.5, 2.6.1.1, 2.6.1.9
   Phenylpyruvate + L-Glutamate ⇌ L-Phenylalanine + 2-Oxoglutarate  (cytoplasmic)
   Genes: SULAZ_0302 or hisC

29. 2-Oxoglutarate + CO2 <=> Oxalosuccinate, EC 1.1.1.42
   CO2 + 2-Oxoglutarate ⇌ Oxalosuccinate  (cytoplasmic)
   Genes: SULAZ_0526

30. Oxalosuccinate + NADPH + H+ <=> Isocitrate + NADP+, EC 1.1.1.42
   Oxalosuccinate + NADPH + H+ ⇌ NADP+ + Isocitrate  (cytoplasmic)
   Genes: SULAZ_0526

31. Isocitrate <=> cis-Aconitate + H2O, EC 4.2.1.3
   Isocitrate ⇌ cis-Aconitate + H2O  (cytoplasmic)
   Genes: acnB

32. cis-Aconitate + H2O <=> Citrate, EC 3.6.1.45
   cis-Aconitate + H2O ⇌ Citrate  (cytoplasmic)
   Genes: acnB

33. ATP + Citrate + CoA => ADP + Orthophosphate + Acetyl-CoA + Oxaloacetate, EC 2.3.3.8
   CoA + Citrate + ATP → ADP + Orthophosphate + Oxaloacetate + Acetyl-CoA  (cytoplasmic)
   Genes: SULAZ_0528 and SULAZ_0527

34. Acetyl-CoA + 3-Methyl-2-oxobutanoic acid + H2O => alpha-Isopropylmalate + CoA, EC 2.3.3.13
   H2O + 3-Methyl-2-oxobutanoic acid + Acetyl-CoA → CoA + alpha-Isopropylmalate  (cytoplasmic)
   Genes: leuA

35. alpha-Isopropylmalate <=> 2-Isopropylmaleate + H2O, EC 4.2.1.33
   alpha-Isopropylmalate ⇌ H2O + 2-Isopropylmaleate  (cytoplasmic)
   Genes: leuD and leuC

36. 2-Isopropylmaleate + H2O <=> (2R,3S)-3-Isopropylmalate, EC 4.2.1.33
   H2O + 2-Isopropylmaleate ⇌ (2R,3S)-3-Isopropylmalate  (cytoplasmic)
   Genes: leuD and leuC

37. (2R,3S)-3-Isopropylmalate + NAD+ => (2S)-2-Isopropyl-3-oxosuccinate + NADH + H+, EC 1.1.1.85
   (2R,3S)-3-Isopropylmalate + NAD+ → (2S)-2-Isopropyl-3-oxosuccinate + NADH + H+  (cytoplasmic)
   Genes: leuB

38. (2S)-2-Isopropyl-3-oxosuccinate => 4-Methyl-2-oxopentanoate + CO2, EC 1.1.1.85
   (2S)-2-Isopropyl-3-oxosuccinate → CO2 + 4-Methyl-2-oxopentanoate  (cytoplasmic)
   Genes: leuB

39. 4-Methyl-2-oxopentanoate + L-Glutamate <=> L-Leucine + 2-Oxoglutarate, EC 2.6.1.42, 2.6.1.6
   4-Methyl-2-oxopentanoate + L-Glutamate ⇌ L-Leucine + 2-Oxoglutarate  (cytoplasmic)
   Genes: ilvE

40. (S)-3-Methyl-2-oxopentanoic acid + L-Glutamate <=> L-Isoleucine + 2-Oxoglutarate, EC 2.6.1.42
   (S)-3-Methyl-2-oxopentanoic acid + L-Glutamate ⇌ L-Isoleucine + 2-Oxoglutarate  (cytoplasmic)
   Genes: ilvE

41. 3-Methyl-2-oxobutanoic acid + L-Glutamate <=> L-Valine + 2-Oxoglutarate, EC 2.6.1.42, 2.6.1.6
   L-Glutamate + 3-Methyl-2-oxobutanoic acid ⇌ L-Valine + 2-Oxoglutarate  (cytoplasmic)
   Genes: ilvE

42. 3-(Imidazol-4-yl)-2-oxopropyl phosphate + L-Glutamate <=> L-Histidinol phosphate + 2-Oxoglutarate, EC 2.6.1.9
   3-(Imidazol-4-yl)-2-oxopropyl phosphate + L-Glutamate ⇌ L-Histidinol phosphate + 2-Oxoglutarate  (cytoplasmic)
   Genes: hisC

43. L-Aspartate + 2-Oxoglutarate <=> Oxaloacetate + L-Glutamate, EC 2.6.1.1
   L-Aspartate + 2-Oxoglutarate ⇌ Oxaloacetate + L-Glutamate  (cytoplasmic)
   Genes: SULAZ_0302

44. ATP + L-Glutamate + tRNA(Gln) + H2O <=> AMP + Diphosphate + L-Glutamyl-tRNA(Gln), EC 6.1.1.17, 6.1.1.24
   ATP + H2O + L-Glutamate + tRNA(Gln) → Diphosphate + AMP + L-Glutamyl-tRNA(Gln)  (cytoplasmic)
   Genes: gltX

45. tRNA(Glu) + L-Glutamate + ATP + H2O => L-Glutamyl-tRNA(Glu) + Diphosphate + AMP
   ATP + H2O + tRNA(Glu) + L-Glutamate → Diphosphate + L-Glutamyl-tRNA(Glu) + AMP  (cytoplasmic)

46. L-Glutamyl-tRNA(Glu) + NADPH + H+  <=> (S)-4-Amino-5-oxopentanoate + tRNA(Glu) + NADP+ + H2O, EC 1.2.1.70
   NADPH + L-Glutamyl-tRNA(Glu) + H+ ⇌ NADP+ + (S)-4-Amino-5-oxopentanoate + H2O + tRNA(Glu)  (cytoplasmic)
   Genes: hemA

47. (S)-4-Amino-5-oxopentanoate <=> 5-Aminolevulinate, EC 2.6.1.43
   (S)-4-Amino-5-oxopentanoate ⇌ 5-Aminolevulinate  (cytoplasmic)
   Genes: SULAZ_0948

48. 2 5-Aminolevulinate => Porphobilinogen + 2 H2O, EC 4.2.1.27
   2 5-Aminolevulinate → 2 H2O + Porphobilinogen  (cytoplasmic)
   Genes: WP_012674839

49. 4 Porphobilinogen + H2O => Hydroxymethylbilane + 4 Ammonia, EC 2.5.1.61
   H2O + 4 Porphobilinogen → 4 Ammonia + Hydroxymethylbilane  (cytoplasmic)
   Genes: hemC

50. Hydroxymethylbilane <=> Uroporphyrinogen III + H2O, EC 4.2.1.75
   Hydroxymethylbilane ⇌ Uroporphyrinogen III + H2O  (cytoplasmic)
   Genes: hemD

51. Uroporphyrinogen III <=> Coproporphyrinogen III + 4 CO2, EC 4.1.1.37
   Uroporphyrinogen III ⇌ Coproporphyrinogen III + 4 CO2  (cytoplasmic)
   Genes: hemE

52. Coproporphyrinogen III + 2 S-Adenosyl-L-methionine => Protoporphyrinogen IX + 2 CO2 + 2 L-Methionine + 2 5'-Deoxyadenosine, EC 1.3.98.3
   Coproporphyrinogen III + 2 S-Adenosyl-L-methionine → 2 L-Methionine + 2 5'-Deoxyadenosine + 2 CO2 + Protoporphyrinogen IX  (cytoplasmic)
   Genes: SULAZ_0286

53. ATP + L-Methionine + H2O => Orthophosphate + Diphosphate + S-Adenosyl-L-methionine, EC 2.5.1.6
   L-Methionine + ATP + H2O → Diphosphate + S-Adenosyl-L-methionine + Orthophosphate  (cytoplasmic)
   Genes: metK

54. Protoporphyrinogen IX + 3 Oxygen => Protoporphyrin + 3 Hydrogen peroxide, EC 1.3.3.4
   3 Oxygen + Protoporphyrinogen IX → Protoporphyrin + 3 Hydrogen peroxide  (cytoplasmic)

55. Protoporphyrin + Fe2+ <=> Heme + 2 H+, EC 4.99.1.1
   Fe2+ + Protoporphyrin ⇌ Heme + 2 H+  (cytoplasmic)
   Genes: hemH

56. Chorismate + L-Glutamine <=> Anthranilate + Pyruvate + L-Glutamate, EC 4.1.3.27
   L-Glutamine + Chorismate ⇌ Anthranilate + L-Glutamate + Pyruvate  (cytoplasmic)
   Genes: (trpE and SULAZ_0207) or trpD

57. Pyruvate + 2-Oxobutanoate => (S)-2-Aceto-2-hydroxybutanoate + CO2, EC 2.2.1.6
   2-Oxobutanoate + Pyruvate → (S)-2-Aceto-2-hydroxybutanoate + CO2  (cytoplasmic)
   Genes: ilvB and ilvN

58. (S)-2-Aceto-2-hydroxybutanoate <=> (R)-3-Hydroxy-3-methyl-2-oxopentanoate, EC 1.1.1.86, 5.4.99.3
   (S)-2-Aceto-2-hydroxybutanoate ⇌ (R)-3-Hydroxy-3-methyl-2-oxopentanoate  (cytoplasmic)
   Genes: ilvC

59. (R)-3-Hydroxy-3-methyl-2-oxopentanoate + NADPH + H+ <=> (R)-2,3-Dihydroxy-3-methylpentanoate + NADP+, EC 1.1.1.86
   NADPH + (R)-3-Hydroxy-3-methyl-2-oxopentanoate + H+ ⇌ NADP+ + (R)-2,3-Dihydroxy-3-methylpentanoate  (cytoplasmic)
   Genes: ilvC

60. (R)-2,3-Dihydroxy-3-methylpentanoate => (S)-3-Methyl-2-oxopentanoic acid + H2O, EC 4.2.1.9
   (R)-2,3-Dihydroxy-3-methylpentanoate → (S)-3-Methyl-2-oxopentanoic acid + H2O  (cytoplasmic)
   Genes: ilvD

61. L-Aspartate 4-semialdehyde + Pyruvate <=> (2S,4S)-4-Hydroxy-2,3,4,5-tetrahydrodipicolinate + H2O, EC 4.3.3.7
   L-Aspartate 4-semialdehyde + Pyruvate ⇌ (2S,4S)-4-Hydroxy-2,3,4,5-tetrahydrodipicolinate + H2O  (cytoplasmic)
   Genes: dapA

62. (2S,4S)-4-Hydroxy-2,3,4,5-tetrahydrodipicolinate + NADH + H+ => 2,3,4,5-Tetrahydrodipicolinate + NAD+ + H2O, EC 1.17.1.8
   (2S,4S)-4-Hydroxy-2,3,4,5-tetrahydrodipicolinate + NADH + H+ → 2,3,4,5-Tetrahydrodipicolinate + NAD+ + H2O  (cytoplasmic)
   Genes: dapB

63. 2,3,4,5-Tetrahydrodipicolinate + NADP+ + H2O => (2S,4S)-4-Hydroxy-2,3,4,5-tetrahydrodipicolinate + NADPH + H+, EC 1.17.1.8
   NADP+ + 2,3,4,5-Tetrahydrodipicolinate + H2O → (2S,4S)-4-Hydroxy-2,3,4,5-tetrahydrodipicolinate + NADPH + H+  (cytoplasmic)
   Genes: dapB

64. 2 Pyruvate => (S)-2-Acetolactate + CO2, EC 2.2.1.6
   2 Pyruvate → (S)-2-Acetolactate + CO2  (cytoplasmic)
   Genes: ilvB and ilvN

65. (S)-2-Acetolactate + NADPH + H+ => 3-Hydroxy-3-methyl-2-oxobutanoic acid + NADP+, EC 1.1.1.86, 5.4.99.3
   NADPH + (S)-2-Acetolactate → NADP+ + 3-Hydroxy-3-methyl-2-oxobutanoic acid + H+  (cytoplasmic)
   Genes: ilvC

66. 3-Hydroxy-3-methyl-2-oxobutanoic acid + NADPH + H+ => (R)-2,3-Dihydroxy-3-methylbutanoate + NADP+, EC 1.1.1.86
   NADPH + 3-Hydroxy-3-methyl-2-oxobutanoic acid + H+ → NADP+ + (R)-2,3-Dihydroxy-3-methylbutanoate  (cytoplasmic)
   Genes: ilvC

67. (R)-2,3-Dihydroxy-3-methylbutanoate <=> 3-Methyl-2-oxobutanoic acid + H2O, EC 4.2.1.9
   (R)-2,3-Dihydroxy-3-methylbutanoate ⇌ H2O + 3-Methyl-2-oxobutanoic acid  (cytoplasmic)
   Genes: ilvD

68. 5,10-Methylenetetrahydrofolate + 3-Methyl-2-oxobutanoic acid + H2O <=> Tetrahydrofolate + 2-Dehydropantoate, EC 2.1.2.11
   5,10-Methylenetetrahydrofolate + H2O + 3-Methyl-2-oxobutanoic acid ⇌ Tetrahydrofolate + 2-Dehydropantoate  (cytoplasmic)
   Genes: panB

69. Glycine + Tetrahydrofolate + NAD+ => 5,10-Methylenetetrahydrofolate + Ammonia + CO2 + NADH + H+, EC 2.1.2.10, 1.8.1.4, 1.4.4.2
   Tetrahydrofolate + Glycine + NAD+ → 5,10-Methylenetetrahydrofolate + Ammonia + CO2 + NADH + H+  (cytoplasmic)
   Genes: SULAZ_0247

70. 5,10-Methylenetetrahydrofolate + Glycine + H2O <=> Tetrahydrofolate + L-Serine, EC 2.1.2.1
   5,10-Methylenetetrahydrofolate + Glycine + H2O ⇌ L-Serine + Tetrahydrofolate  (cytoplasmic)
   Genes: glyA

71. L-Serine + Indoleglycerol phosphate => L-Tryptophan + D-Glyceraldehyde 3-phosphate + H2O, EC 4.2.1.20
   L-Serine + Indoleglycerol phosphate → D-Glyceraldehyde 3-phosphate + L-Tryptophan + H2O  (cytoplasmic)
   Genes: trpA and trpB

72. D-Glyceraldehyde 3-phosphate <=> Glycerone phosphate, EC 5.3.1.1
   D-Glyceraldehyde 3-phosphate ⇌ Glycerone phosphate  (cytoplasmic)
   Genes: tpiA

73. Glycerone phosphate + NADH + H+ => sn-Glycerol 3-phosphate + NAD+, EC 1.1.1.8
   NADH + H+ + Glycerone phosphate → sn-Glycerol 3-phosphate + NAD+  (cytoplasmic)

74. Acyl phosphate + sn-Glycerol 3-phosphate <=> 1-Acyl-sn-glycerol 3-phosphate + Orthophosphate, EC 2.3.1.275
   Acyl phosphate + sn-Glycerol 3-phosphate ⇌ Orthophosphate + 1-Acyl-sn-glycerol 3-phosphate  (cytoplasmic)
   Genes: plsY

75. 2 H2O + Acyl-CoA + 1-Acyl-sn-glycerol 3-phosphate => CoA + 4 H+ + Phosphatidate, EC 2.3.1.51
   Acyl-CoA + 2 H2O + 1-Acyl-sn-glycerol 3-phosphate → Phosphatidate + CoA + 4 H+  (cytoplasmic)
   Genes: SULAZ_0296

76. Phosphatidate + H2O => 1,2-Diacyl-sn-glycerol + Orthophosphate, EC 3.1.3.4, 3.1.3.81
   Phosphatidate + H2O → 1,2-Diacyl-sn-glycerol + Orthophosphate  (cytoplasmic)

77. CTP + Phosphatidate => Diphosphate + CDP-diacylglycerol, EC 2.7.7.41
   CTP + Phosphatidate → CDP-diacylglycerol + Diphosphate  (cytoplasmic)
   Genes: cdsA

78. Glycerone phosphate + NADPH + H+ => sn-Glycerol 3-phosphate + NADP+, EC 1.1.1.94
   NADPH + H+ + Glycerone phosphate → NADP+ + sn-Glycerol 3-phosphate  (cytoplasmic)
   Genes: gpsA

79. D-Erythrose 4-phosphate + beta-D-Fructose 6-phosphate <=> Sedoheptulose 7-phosphate + D-Glyceraldehyde 3-phosphate, EC 2.2.1.2
   D-Erythrose 4-phosphate + beta-D-Fructose 6-phosphate ⇌ D-Glyceraldehyde 3-phosphate + Sedoheptulose 7-phosphate  (cytoplasmic)
   Genes: tal

80. L-Serine + Indole => L-Tryptophan + H2O, EC 4.1.99.1
   L-Serine + Indole → L-Tryptophan + H2O  (cytoplasmic)

81. Tetrahydrofolate + 1-(5'-Phosphoribosyl)-5-formamido-4-imidazolecarboxamide <=> 10-Formyltetrahydrofolate + 1-(5'-Phosphoribosyl)-5-amino-4-imidazolecarboxamide, EC 2.1.2.3
   Tetrahydrofolate + 1-(5'-Phosphoribosyl)-5-formamido-4-imidazolecarboxamide ⇌ 10-Formyltetrahydrofolate + 1-(5'-Phosphoribosyl)-5-amino-4-imidazolecarboxamide  (cytoplasmic)
   Genes: SULAZ_0425 or WP_083758885

82. Tetrahydrofolate + 5'-Phosphoribosyl-N-formylglycinamide <=> 10-Formyltetrahydrofolate + 5'-Phosphoribosylglycinamide, EC 2.1.2.2
   Tetrahydrofolate + 5'-Phosphoribosyl-N-formylglycinamide ⇌ 5'-Phosphoribosylglycinamide + 10-Formyltetrahydrofolate  (cytoplasmic)
   Genes: SULAZ_1477 or purN

83. 1-(5'-Phosphoribosyl)-5-amino-4-(N-succinocarboxamide)-imidazole <=> Fumarate + 1-(5'-Phosphoribosyl)-5-amino-4-imidazolecarboxamide, EC 4.3.2.2
   1-(5'-Phosphoribosyl)-5-amino-4-(N-succinocarboxamide)-imidazole ⇌ Fumarate + 1-(5'-Phosphoribosyl)-5-amino-4-imidazolecarboxamide  (cytoplasmic)
   Genes: purB

84. (S)-Malate <=> Fumarate + H2O, EC 4.2.1.2
   (S)-Malate ⇌ Fumarate + H2O  (cytoplasmic)
   Genes: SULAZ_0635 and SULAZ_0637

85. N-(L-Arginino)succinate <=> Fumarate + L-Arginine, EC 4.3.2.1
   N-(L-Arginino)succinate ⇌ Fumarate + L-Arginine  (cytoplasmic)
   Genes: argH

86. L-Arginine + H2O => L-Citrulline + Ammonia, EC 3.5.3.6
   L-Arginine + H2O → Ammonia + L-Citrulline  (cytoplasmic)

87. ATP + L-Citrulline + L-Aspartate <=> AMP + Diphosphate + N-(L-Arginino)succinate, EC 6.3.4.5
   L-Aspartate + L-Citrulline + ATP ⇌ Diphosphate + N-(L-Arginino)succinate + AMP  (cytoplasmic)
   Genes: argG

88. Carbamoyl phosphate + L-Ornithine <=> Orthophosphate + L-Citrulline, EC 2.1.3.3
   L-Ornithine + Carbamoyl phosphate ⇌ L-Citrulline + Orthophosphate  (cytoplasmic)
   Genes: argF

89. 2-Dehydropantoate + NADPH + H+ <=> (R)-Pantoate + NADP+, EC 1.1.1.169
   NADPH + H+ + 2-Dehydropantoate ⇌ NADP+ + (R)-Pantoate  (cytoplasmic)
   Genes: panE

90. ATP + (R)-Pantoate + beta-Alanine => AMP + Diphosphate + Pantothenate, EC 6.3.2.1
   beta-Alanine + (R)-Pantoate + ATP → Diphosphate + Pantothenate + AMP  (cytoplasmic)
   Genes: panC

91. 3-(4-Hydroxyphenyl)pyruvate + L-Glutamate <=> L-Tyrosine + 2-Oxoglutarate, EC 2.6.1.57, 2.6.1.5, 2.6.1.1, 2.6.1.9
   3-(4-Hydroxyphenyl)pyruvate + L-Glutamate ⇌ 2-Oxoglutarate + L-Tyrosine  (cytoplasmic)
   Genes: SULAZ_0302 or hisC

92. LL-2,6-Diaminoheptanedioate + 2-Oxoglutarate => 2,3,4,5-Tetrahydrodipicolinate + L-Glutamate + H2O, EC 2.6.1.83
   LL-2,6-Diaminoheptanedioate + 2-Oxoglutarate → 2,3,4,5-Tetrahydrodipicolinate + L-Glutamate + H2O  (cytoplasmic)
   Genes: dapC

93. Anthranilate + 5-Phospho-alpha-D-ribose 1-diphosphate <=> N-(5-Phospho-D-ribosyl)anthranilate + Diphosphate, EC 2.4.2.18
   Anthranilate + 5-Phospho-alpha-D-ribose 1-diphosphate ⇌ Diphosphate + N-(5-Phospho-D-ribosyl)anthranilate  (cytoplasmic)
   Genes: trpD

94. N-(5-Phospho-D-ribosyl)anthranilate <=> 1-(2-Carboxyphenylamino)-1-deoxy-D-ribulose 5-phosphate, EC 5.3.1.24
   N-(5-Phospho-D-ribosyl)anthranilate ⇌ 1-(2-Carboxyphenylamino)-1-deoxy-D-ribulose 5-phosphate  (cytoplasmic)
   Genes: trpF or hisA

95. 1-(2-Carboxyphenylamino)-1-deoxy-D-ribulose 5-phosphate => Indoleglycerol phosphate + CO2 + H2O, EC 4.1.1.48
   1-(2-Carboxyphenylamino)-1-deoxy-D-ribulose 5-phosphate → CO2 + H2O + Indoleglycerol phosphate  (cytoplasmic)
   Genes: trpC

96. Oxaloacetate + NADH + H+ <=> (S)-Malate + NAD+, EC 1.1.1.37
   Oxaloacetate + NADH + H+ ⇌ (S)-Malate + NAD+  (cytoplasmic)
   Genes: mdh

97. L-Histidinol phosphate + H2O => L-Histidinol + Orthophosphate, EC 3.1.3.15
   L-Histidinol phosphate + H2O → L-Histidinol + Orthophosphate  (cytoplasmic)
   Genes: SULAZ_0099

98. L-Histidinol + NAD+ <=> L-Histidinal + NADH + H+, EC 1.1.1.23
   L-Histidinol + NAD+ ⇌ NADH + L-Histidinal + H+  (cytoplasmic)
   Genes: hisD

99. L-Histidinal + H2O + NAD+ => L-Histidine + NADH + H+, EC 1.1.1.23
   NAD+ + H2O + L-Histidinal → L-Histidine + NADH + H+  (cytoplasmic)
   Genes: hisD

100. ATP + 5-Phosphoribosylamine + Glycine => ADP + Orthophosphate + 5'-Phosphoribosylglycinamide
   5-Phosphoribosylamine + Glycine + ATP → ADP + 5'-Phosphoribosylglycinamide + Orthophosphate  (cytoplasmic)

101. 1-Hydroxy-2-methyl-2-butenyl 4-diphosphate + 2 Reduced ferredoxin + 2 H+ => Isopentenyl diphosphate + 2 Oxidized ferredoxin + H2O, EC 1.17.7.4
   1-Hydroxy-2-methyl-2-butenyl 4-diphosphate + 2 Reduced ferredoxin + 2 H+ → Isopentenyl diphosphate + 2 Oxidized ferredoxin + H2O  (cytoplasmic)
   Genes: ispH

102. Geranyl diphosphate + Isopentenyl diphosphate => Diphosphate + trans,trans-Farnesyl diphosphate, EC 2.5.1.10
   Geranyl diphosphate + Isopentenyl diphosphate → Diphosphate + trans,trans-Farnesyl diphosphate  (cytoplasmic)
   Genes: SULAZ_0558

103. trans,trans-Farnesyl diphosphate + 8 Isopentenyl diphosphate <=> di-trans,poly-cis-Undecaprenyl diphosphate + 8 Diphosphate, EC 2.5.1.31
   8 Isopentenyl diphosphate + trans,trans-Farnesyl diphosphate ⇌ 8 Diphosphate + di-trans,poly-cis-Undecaprenyl diphosphate  (cytoplasmic)
   Genes: uppS

104. Dimethylallyl diphosphate + Isopentenyl diphosphate => Diphosphate + Geranyl diphosphate, EC 2.5.1.1
   Dimethylallyl diphosphate + Isopentenyl diphosphate → Geranyl diphosphate + Diphosphate  (cytoplasmic)
   Genes: SULAZ_0558

105. 1-Hydroxy-2-methyl-2-butenyl 4-diphosphate + 2 Reduced ferredoxin + 2 H+ => Dimethylallyl diphosphate + 2 Oxidized ferredoxin + H2O, EC 1.17.7.4
   1-Hydroxy-2-methyl-2-butenyl 4-diphosphate + 2 Reduced ferredoxin + 2 H+ → Dimethylallyl diphosphate + 2 Oxidized ferredoxin + H2O  (cytoplasmic)
   Genes: ispH or SULAZ_0298

106. D-Xylulose 5-phosphate <=> D-Ribulose 5-phosphate, EC 5.1.3.1
   D-Xylulose 5-phosphate ⇌ D-Ribulose 5-phosphate  (cytoplasmic)
   Genes: WP_049751978

107. D-Ribose 5-phosphate <=> D-Ribulose 5-phosphate, EC 5.3.1.6
   D-Ribose 5-phosphate ⇌ D-Ribulose 5-phosphate  (cytoplasmic)

108. D-Ribulose 5-phosphate => L-3,4-Dihydroxybutan-2-one 4-phosphate + Formate, EC 3.1.3.104
   D-Ribulose 5-phosphate → L-3,4-Dihydroxybutan-2-one 4-phosphate + Formate  (cytoplasmic)
   Genes: ribBA

109. 5-Amino-6-(1-D-ribitylamino)uracil + L-3,4-Dihydroxybutan-2-one 4-phosphate => 6,7-Dimethyl-8-(D-ribityl)lumazine + 2 H2O + Orthophosphate, EC 2.5.1.78
   L-3,4-Dihydroxybutan-2-one 4-phosphate + 5-Amino-6-(1-D-ribitylamino)uracil → 6,7-Dimethyl-8-(D-ribityl)lumazine + Orthophosphate + 2 H2O  (cytoplasmic)
   Genes: ribH

110. 2 6,7-Dimethyl-8-(D-ribityl)lumazine => Riboflavin + 5-Amino-6-(1-D-ribitylamino)uracil, EC 2.5.1.9
   2 6,7-Dimethyl-8-(D-ribityl)lumazine → 5-Amino-6-(1-D-ribitylamino)uracil + Riboflavin  (cytoplasmic)
   Genes: ribE

111. ATP + Riboflavin => ADP + FMN, EC 2.7.1.26
   ATP + Riboflavin → ADP + FMN  (cytoplasmic)
   Genes: ribF

112. ATP + FMN => Diphosphate + FAD, EC 2.7.7.2
   ATP + FMN → Diphosphate + FAD  (cytoplasmic)
   Genes: ribF

113. Phosphoenolpyruvate + D-Erythrose 4-phosphate + H2O => 2-Dehydro-3-deoxy-D-arabino-heptonate 7-phosphate + Orthophosphate, EC 2.5.1.54
   D-Erythrose 4-phosphate + Phosphoenolpyruvate + H2O → 2-Dehydro-3-deoxy-D-arabino-heptonate 7-phosphate + Orthophosphate  (cytoplasmic)

114. 2-Dehydro-3-deoxy-D-arabino-heptonate 7-phosphate => 3-Dehydroquinate + Orthophosphate, EC 4.2.3.4
   2-Dehydro-3-deoxy-D-arabino-heptonate 7-phosphate → 3-Dehydroquinate + Orthophosphate  (cytoplasmic)

115. 3-Dehydroquinate => 3-Dehydroshikimate + H2O, EC 4.2.1.10
   3-Dehydroquinate → 3-Dehydroshikimate + H2O  (cytoplasmic)
   Genes: WP_041675826

116. 3-Dehydroshikimate + NADPH + H+ <=> Shikimate + NADP+, EC 1.1.1.282, 1.1.1.25
   3-Dehydroshikimate + NADPH + H+ ⇌ Shikimate + NADP+  (cytoplasmic)
   Genes: aroE

117. ATP + Shikimate => ADP + Shikimate 3-phosphate, EC 2.7.1.71
   Shikimate + ATP → ADP + Shikimate 3-phosphate  (cytoplasmic)
   Genes: aroK

118. Phosphoenolpyruvate + Shikimate 3-phosphate <=> Orthophosphate + 5-O-(1-Carboxyvinyl)-3-phosphoshikimate, EC 2.5.1.19
   Phosphoenolpyruvate + Shikimate 3-phosphate ⇌ 5-O-(1-Carboxyvinyl)-3-phosphoshikimate + Orthophosphate  (cytoplasmic)
   Genes: aroA

119. 5-O-(1-Carboxyvinyl)-3-phosphoshikimate => Chorismate + Orthophosphate, EC 4.2.3.5
   5-O-(1-Carboxyvinyl)-3-phosphoshikimate → Orthophosphate + Chorismate  (cytoplasmic)
   Genes: aroC

120. Chorismate => Prephenate, EC 5.4.99.5
   Chorismate → Prephenate  (cytoplasmic)
   Genes: pheA

121. Prephenate <=> Phenylpyruvate + H2O + CO2, EC 4.2.1.91, 4.2.1.51
   Prephenate ⇌ Phenylpyruvate + CO2 + H2O  (cytoplasmic)
   Genes: pheA

122. Prephenate + NAD+ => 3-(4-Hydroxyphenyl)pyruvate + CO2 + NADH + H+, EC 3.1.2.6
   NAD+ + Prephenate → 3-(4-Hydroxyphenyl)pyruvate + CO2 + NADH + H+  (cytoplasmic)
   Genes: SULAZ_0159

123. ATP + beta-D-Fructose 6-phosphate => ADP + beta-D-Fructose 1,6-bisphosphate, EC 2.7.1.11
   ATP + beta-D-Fructose 6-phosphate → ADP + beta-D-Fructose 1,6-bisphosphate  (cytoplasmic)
   Genes: WP_041676036

124. beta-D-Fructose 1,6-bisphosphate + H2O => beta-D-Fructose 6-phosphate + Orthophosphate, EC 3.1.3.11
   H2O + beta-D-Fructose 1,6-bisphosphate → Orthophosphate + beta-D-Fructose 6-phosphate  (cytoplasmic)
   Genes: fbp or SULAZ_0481

125. 2-Phospho-D-glycerate <=> Phosphoenolpyruvate + H2O, EC 4.2.1.11
   2-Phospho-D-glycerate ⇌ Phosphoenolpyruvate + H2O  (cytoplasmic)
   Genes: eno

126. beta-D-Glucose 6-phosphate <=> alpha-D-Glucose 6-phosphate, EC 2.7.1.15
   beta-D-Glucose 6-phosphate ⇌ alpha-D-Glucose 6-phosphate  (cytoplasmic)
   Genes: pgi

127. alpha-D-Glucose 6-phosphate <=> D-Glucose 1-phosphate, EC 5.4.2.2, 5.4.2.5
   alpha-D-Glucose 6-phosphate ⇌ D-Glucose 1-phosphate  (cytoplasmic)

128. ATP + D-Glucose 1-phosphate <=> Diphosphate + ADP-glucose, EC 2.7.7.27
   D-Glucose 1-phosphate + ATP ⇌ Diphosphate + ADP-glucose  (cytoplasmic)
   Genes: SULAZ_1017

129. LL-2,6-Diaminoheptanedioate <=> meso-2,6-Diaminoheptanedioate, EC 5.1.1.7
   LL-2,6-Diaminoheptanedioate ⇌ meso-2,6-Diaminoheptanedioate  (cytoplasmic)
   Genes: dapF

130. meso-2,6-Diaminoheptanedioate => L-Lysine + CO2, EC 4.1.1.20
   meso-2,6-Diaminoheptanedioate → L-Lysine + CO2  (cytoplasmic)
   Genes: lysA

131. GTP + 3 H2O => Formate + 2,5-Diamino-6-(5-phospho-D-ribosylamino)pyrimidin-4(3H)-one + Diphosphate, EC 3.5.4.25
   GTP + 3 H2O → 2,5-Diamino-6-(5-phospho-D-ribosylamino)pyrimidin-4(3H)-one + Diphosphate + Formate  (cytoplasmic)
   Genes: ribBA

132. 2,5-Diamino-6-(5-phospho-D-ribosylamino)pyrimidin-4(3H)-one + H2O => 5-Amino-6-(5'-phosphoribosylamino)uracil + Ammonia, EC 3.5.4.26
   2,5-Diamino-6-(5-phospho-D-ribosylamino)pyrimidin-4(3H)-one + H2O → 5-Amino-6-(5'-phosphoribosylamino)uracil + Ammonia  (cytoplasmic)
   Genes: ribD

133. 5-Amino-6-(5'-phosphoribosylamino)uracil + NADPH + H+ => 5-Amino-6-(5'-phospho-D-ribitylamino)uracil + NADP+, EC 1.1.1.193
   NADPH + 5-Amino-6-(5'-phosphoribosylamino)uracil + H+ → NADP+ + 5-Amino-6-(5'-phospho-D-ribitylamino)uracil  (cytoplasmic)
   Genes: SULAZ_0079 or ribD

134. 5-Amino-6-(5'-phospho-D-ribitylamino)uracil + H2O => 5-Amino-6-(1-D-ribitylamino)uracil + Orthophosphate, EC 4.1.99.12
   5-Amino-6-(5'-phospho-D-ribitylamino)uracil + H2O → 5-Amino-6-(1-D-ribitylamino)uracil + Orthophosphate  (cytoplasmic)
   Genes: ribBA

135. D-Glycerate + NAD+ <=> Hydroxypyruvate + NADH + H+, EC 1.1.1.29, 1.1.1.81, 1.1.1.26
   NAD+ + D-Glycerate ⇌ NADH + Hydroxypyruvate + H+  (cytoplasmic)
   Genes: SULAZ_0219 or SULAZ_1655

136. D-Glycerate + NADP+ <=> Hydroxypyruvate + NADPH + H+, EC 1.1.1.79, 1.1.1.81
   NADP+ + D-Glycerate ⇌ NADPH + Hydroxypyruvate + H+  (cytoplasmic)
   Genes: SULAZ_1655 or SULAZ_0219

137. ATP + 5'-Phosphoribosyl-N-formylglycinamide + L-Glutamine + H2O => ADP + Orthophosphate + 2-(Formamido)-N1-(5'-phosphoribosyl)acetamidine + L-Glutamate, EC 6.3.5.3
   L-Glutamine + 5'-Phosphoribosyl-N-formylglycinamide + ATP + H2O → ADP + Orthophosphate + L-Glutamate + 2-(Formamido)-N1-(5'-phosphoribosyl)acetamidine  (cytoplasmic)
   Genes: purL and purS and purQ

138. ATP + 2-(Formamido)-N1-(5'-phosphoribosyl)acetamidine => ADP + Orthophosphate + Aminoimidazole ribotide
   ATP + 2-(Formamido)-N1-(5'-phosphoribosyl)acetamidine → ADP + Orthophosphate + Aminoimidazole ribotide  (cytoplasmic)
   Genes: WP_041675929

139. ATP + Aminoimidazole ribotide + HCO3- => ADP + Orthophosphate + 5-Carboxyamino-1-(5-phospho-D-ribosyl)imidazole, EC 6.3.4.18
   ATP + Aminoimidazole ribotide + HCO3- + H+ → ADP + Orthophosphate + 5-Carboxyamino-1-(5-phospho-D-ribosyl)imidazole  (cytoplasmic)
   Genes: purK

140. 5-Carboxyamino-1-(5-phospho-D-ribosyl)imidazole => 1-(5-Phospho-D-ribosyl)-5-amino-4-imidazolecarboxylate, EC 5.4.99.18
   5-Carboxyamino-1-(5-phospho-D-ribosyl)imidazole → 1-(5-Phospho-D-ribosyl)-5-amino-4-imidazolecarboxylate  (cytoplasmic)
   Genes: purE

141. ATP + 1-(5-Phospho-D-ribosyl)-5-amino-4-imidazolecarboxylate + L-Aspartate => ADP + Orthophosphate + 1-(5'-Phosphoribosyl)-5-amino-4-(N-succinocarboxamide)-imidazole, EC 6.3.2.6
   L-Aspartate + ATP + 1-(5-Phospho-D-ribosyl)-5-amino-4-imidazolecarboxylate → ADP + 1-(5'-Phosphoribosyl)-5-amino-4-(N-succinocarboxamide)-imidazole + Orthophosphate  (cytoplasmic)
   Genes: purC

142. L-Glutamyl 5-phosphate + NADPH + H+ => L-Glutamate 5-semialdehyde + Orthophosphate + NADP+, EC 1.2.1.41
   NADPH + L-Glutamyl 5-phosphate + H+ → L-Glutamate 5-semialdehyde + NADP+ + Orthophosphate  (cytoplasmic)
   Genes: proA

143. L-Glutamate 5-semialdehyde <=> (S)-1-Pyrroline-5-carboxylate + H2O
   L-Glutamate 5-semialdehyde ⇌ (S)-1-Pyrroline-5-carboxylate + H2O  (cytoplasmic)

144. (S)-1-Pyrroline-5-carboxylate + NADPH + H+ => L-Proline + NADP+, EC 1.5.1.2
   NADPH + (S)-1-Pyrroline-5-carboxylate + H+ → NADP+ + L-Proline  (cytoplasmic)
   Genes: proC

145. (S)-1-Pyrroline-5-carboxylate + NADH + H+ => L-Proline + NAD+, EC 1.5.1.2
   (S)-1-Pyrroline-5-carboxylate + NADH + H+ → NAD+ + L-Proline  (cytoplasmic)
   Genes: proC

146. 1-(5'-Phosphoribosyl)-5-formamido-4-imidazolecarboxamide <=> IMP + H2O, EC 3.5.4.10
   1-(5'-Phosphoribosyl)-5-formamido-4-imidazolecarboxamide ⇌ IMP + H2O  (cytoplasmic)
   Genes: WP_083758885 or SULAZ_0425

147. IMP + NAD+ + H2O <=> Xanthosine 5'-phosphate + NADH + H+, EC 1.1.1.205
   IMP + NAD+ + H2O ⇌ NADH + Xanthosine 5'-phosphate + H+  (cytoplasmic)
   Genes: guaB

148. Xanthosine 5'-phosphate + Diphosphate => Xanthine + 5-Phospho-alpha-D-ribose 1-diphosphate, EC 2.4.2.8, 2.4.2.22
   Diphosphate + Xanthosine 5'-phosphate → Xanthine + 5-Phospho-alpha-D-ribose 1-diphosphate  (cytoplasmic)
   Genes: hpt

149. ATP + D-Ribose 5-phosphate <=> AMP + 5-Phospho-alpha-D-ribose 1-diphosphate, EC 2.7.6.1
   D-Ribose 5-phosphate + ATP ⇌ AMP + 5-Phospho-alpha-D-ribose 1-diphosphate  (cytoplasmic)
   Genes: prs

150. ATP + 5-Phospho-alpha-D-ribose 1-diphosphate <=> 1-(5-Phospho-D-ribosyl)-ATP + Diphosphate, EC 2.4.2.17
   ATP + 5-Phospho-alpha-D-ribose 1-diphosphate ⇌ 1-(5-Phospho-D-ribosyl)-ATP + Diphosphate  (cytoplasmic)
   Genes: hisG

151. 1-(5-Phospho-D-ribosyl)-ATP + H2O => Phosphoribosyl-AMP + Diphosphate, EC 3.6.1.31
   1-(5-Phospho-D-ribosyl)-ATP + H2O → Diphosphate + Phosphoribosyl-AMP  (cytoplasmic)
   Genes: hisI

152. Phosphoribosyl-AMP + H2O <=> 5-(5-Phospho-D-ribosylaminoformimino)-1-(5-phosphoribosyl)-imidazole-4-carboxamide, EC 3.5.4.19
   H2O + Phosphoribosyl-AMP ⇌ 5-(5-Phospho-D-ribosylaminoformimino)-1-(5-phosphoribosyl)-imidazole-4-carboxamide  (cytoplasmic)
   Genes: hisI

153. 5-(5-Phospho-D-ribosylaminoformimino)-1-(5-phosphoribosyl)-imidazole-4-carboxamide <=> N-(5'-Phospho-D-1'-ribulosylformimino)-5-amino-1-(5''-phospho-D-ribosyl)-4-imidazolecarboxamide, EC 5.3.1.16
   5-(5-Phospho-D-ribosylaminoformimino)-1-(5-phosphoribosyl)-imidazole-4-carboxamide ⇌ N-(5'-Phospho-D-1'-ribulosylformimino)-5-amino-1-(5''-phospho-D-ribosyl)-4-imidazolecarboxamide  (cytoplasmic)
   Genes: hisA

154. N-(5'-Phospho-D-1'-ribulosylformimino)-5-amino-1-(5''-phospho-D-ribosyl)-4-imidazolecarboxamide + L-Glutamine => D-erythro-1-(Imidazol-4-yl)glycerol 3-phosphate + 1-(5'-Phosphoribosyl)-5-amino-4-imidazolecarboxamide + L-Glutamate, EC 4.3.2.10
   N-(5'-Phospho-D-1'-ribulosylformimino)-5-amino-1-(5''-phospho-D-ribosyl)-4-imidazolecarboxamide + L-Glutamine → D-erythro-1-(Imidazol-4-yl)glycerol 3-phosphate + 1-(5'-Phosphoribosyl)-5-amino-4-imidazolecarboxamide + L-Glutamate  (cytoplasmic)
   Genes: hisF and hisH

155. D-erythro-1-(Imidazol-4-yl)glycerol 3-phosphate => 3-(Imidazol-4-yl)-2-oxopropyl phosphate + H2O, EC 4.2.1.19
   D-erythro-1-(Imidazol-4-yl)glycerol 3-phosphate → 3-(Imidazol-4-yl)-2-oxopropyl phosphate + H2O  (cytoplasmic)
   Genes: hisB

156. Xanthine + alpha-D-Ribose 1-phosphate <=> Xanthosine + Orthophosphate, EC 2.4.2.1
   alpha-D-Ribose 1-phosphate + Xanthine ⇌ Xanthosine + Orthophosphate  (cytoplasmic)
   Genes: mtnP

157. Xanthosine 5'-phosphate + H2O => Xanthosine + Orthophosphate, EC 3.1.3.5
   H2O + Xanthosine 5'-phosphate → Xanthosine + Orthophosphate  (cytoplasmic)
   Genes: surE

158. ATP + AMP <=> 2 ADP, EC 2.7.4.3
   AMP + ATP ⇌ 2 ADP  (cytoplasmic)
   Genes: WP_012674400

159. 5-Methyltetrahydrofolate + L-Homocysteine => Tetrahydrofolate + L-Methionine, EC 2.1.1.13
   L-Homocysteine + 5-Methyltetrahydrofolate → L-Methionine + Tetrahydrofolate  (cytoplasmic)
   Genes: metH

160. 2-Phospho-D-glycerate <=> 3-Phospho-D-glycerate, EC 5.4.2.12, 5.4.2.11
   2-Phospho-D-glycerate ⇌ 3-Phospho-D-glycerate  (cytoplasmic)
   Genes: gpmA

161. L-Asparagine + H2O => L-Aspartate + Ammonia, EC 3.5.1.1, 3.5.5.4, 3.5.1.38
   L-Asparagine + H2O → L-Aspartate + Ammonia  (cytoplasmic)

162. L-Aspartate => beta-Alanine + CO2, EC 4.1.1.15, 4.1.1.11
   L-Aspartate → beta-Alanine + CO2  (cytoplasmic)
   Genes: panD

163. ATP + L-Aspartate + L-Glutamine + H2O => AMP + Diphosphate + L-Asparagine + L-Glutamate, EC 6.3.5.4
   L-Glutamine + L-Aspartate + ATP + H2O → Diphosphate + L-Asparagine + AMP + L-Glutamate  (cytoplasmic)
   Genes: asnB

164. ATP + L-Aspartate => ADP + 4-Phospho-L-aspartate, EC 2.7.2.4
   L-Aspartate + ATP → ADP + 4-Phospho-L-aspartate  (cytoplasmic)
   Genes: SULAZ_1497

165. 4-Phospho-L-aspartate + NADPH + H+ <=> L-Aspartate 4-semialdehyde + Orthophosphate + NADP+, EC 1.2.1.11
   NADPH + H+ + 4-Phospho-L-aspartate ⇌ NADP+ + L-Aspartate 4-semialdehyde + Orthophosphate  (cytoplasmic)
   Genes: asd

166. L-Aspartate 4-semialdehyde + NADPH + H+ => L-Homoserine + NADP+, EC 1.1.1.3
   NADPH + L-Aspartate 4-semialdehyde + H+ → L-Homoserine + NADP+  (cytoplasmic)
   Genes: SULAZ_0413

167. ATP + L-Homoserine <=> ADP + O-Phospho-L-homoserine, EC 2.7.1.39
   L-Homoserine + ATP ⇌ ADP + O-Phospho-L-homoserine  (cytoplasmic)
   Genes: thrB

168. O-Phospho-L-homoserine + H2O => L-Threonine + Orthophosphate, EC 4.2.3.1
   H2O + O-Phospho-L-homoserine → L-Threonine + Orthophosphate  (cytoplasmic)
   Genes: thrC_1

169. L-Aspartate 4-semialdehyde + NADH + H+ => L-Homoserine + NAD+, EC 1.1.1.3
   L-Aspartate 4-semialdehyde + NADH + H+ → L-Homoserine + NAD+  (cytoplasmic)
   Genes: SULAZ_0413

170. ATP + L-Aspartate + Ammonia => AMP + Diphosphate + L-Asparagine, EC 6.3.1.1, 6.3.5.4
   L-Aspartate + Ammonia + ATP → Diphosphate + L-Asparagine + AMP  (cytoplasmic)
   Genes: asnB

Subsystem: Biosynthesis of secondary metabolites